One subsystem of LPL_RA9 (Devlin-Moyer/macaw), a genome-scale metabolic model of Lactiplantibacillus plantarum WCFS1: 3 reactions and 3 genes.

- S-adenosyl-L-homocysteine + H2O -> adenine + S-ribosyl-L-homocysteine in the system. S-adenosylhomocysteine nucleosidase (EC 3.2.2.9), encoded by lp_2181.
- S-ribosyl-L-homocysteine -> autoinducer 2 + L-homocysteine in the system. S-ribosylhomocysteine lyase (EC 4.4.1.21), encoded by lp_0774.
- N5-methyltetrahydropteroyl tri-L-glutamate + L-homocysteine <-> tetrahydropteroyl tri-L-glutamate + L-methionine in the system. methionine synthase;cobalamin-independent methionine synthase;5-methyltetrahydropteroyltriglutamate:homocysteine S-methyltransferase;homocysteine methyltransferase;cobalamin-independent homocysteine transmethylase (EC 2.1.1.14), encoded by lp_1375.

Subsystem: S-adenosyl-L-methionine cycle I